Lactobacillus brevis strain SF9B (Tjmoutinho/Lactobacillus): Peptidoglycan biosynthesis
Organism: Levilactobacillus brevis
7 reactions and 4 genes.
The model file names no subsystems; reactions are grouped by the subsystem or pathway that their identifiers have in BiGG, VMH, KEGG or MetaCyc, so a group may be only a fragment of its pathway.

1. UDP-N-acetylmuramoyl-L-alanyl-D-glutamate:L-lysine gamma-ligase (ADP-forming) (rxn02009_c), EC 6.3.2.7
   ATP + L-Lysine + UDP-N-acetylmuramoyl-L-alanyl-D-glutamate <=> ADP + Phosphate + H+ + UDP-N-acetylmuramoyl-L-alanyl-D-glutamyl-L-lysine  (cytosol)
   Genes: 1580_._169_._peg_._1804

2. Undecaprenyl-diphosphate phosphohydrolase (rxn03901_c), EC 3.6.1.27
   H2O + Bactoprenyl diphosphate => Phosphate + 2 H+ + Undecaprenylphosphate  (cytosol)

3. UDPMurAc(oyl-L-Ala-D-gamma-Glu-L-Lys-D-Ala-D-Ala):undecaprenyl-phosphate phospho-N-acetylmuramoyl-pentapeptide-transferase (rxn03903_c), EC 2.7.8.13
   Undecaprenylphosphate + UDPMurAc(oyl-L-Ala-D-gamma-Glu-L-Lys-D-Ala-D-Ala) <=> UMP + MurAc(oyl-L-Ala-D-gamma-Glu-L-Lys-D-Ala-D-Ala)-diphospho- undecaprenol  (cytosol)
   Genes: 1580_._169_._peg_._2140

4. UDP-N-acetylmuramoyl-L-alanyl-gamma-D-glutamyl-meso-2,6-diaminopimeloyl-D-alanyl-D-alanine:undecaprenyl-phosphate phospho-N-acetylmuramoyl-pentapeptide-transferase (rxn03904_c), EC 2.7.8.13
   Undecaprenylphosphate + UDP-N-acetylmuramoyl-L-alanyl-D-glutamyl-6-carboxy-L-lysyl-D-alanyl- D-alanine <=> UMP + Undecaprenyl-diphospho-N-acetylmuramoyl-L-alanyl-D-glutamyl-meso-2-6-diaminopimeloyl-D-alanyl-D-alanine  (cytosol)
   Genes: 1580_._169_._peg_._2140

5. UDP-N-acetyl-D-glucosamine:undecaprenyl-diphospho-N-acetylmuramoyl-L-alanyl-gamma-D-glutamyl-meso-2,6-diaminopimeloyl-D-alanyl-D-alanine 4-beta-N-acetylglucosaminlytransferase (rxn03408_c), EC 2.4.1.227
   UDP-N-acetylglucosamine + Undecaprenyl-diphospho-N-acetylmuramoyl-L-alanyl-D-glutamyl-meso-2-6-diaminopimeloyl-D-alanyl-D-alanine <=> UDP + Undecaprenyl-diphospho-N-acetylmuramoyl--N-acetylglucosamine-L-ala-D-glu-meso-2-6-diaminopimeloyl-D-ala-D-ala  (cytosol)
   Genes: 1580_._169_._peg_._2142

6. UDP-N-acetyl-D-glucosamine:N-acetyl-alpha-D-muramyl(oyl-L-Ala-gamma-D-Glu-L-Lys-D-Ala-D-Ala)-diphosphoundecaprenol 4-beta-N-acetylglucosaminlytransferase (rxn03933_c), EC 2.4.1.227
   UDP-N-acetylglucosamine + MurAc(oyl-L-Ala-D-gamma-Glu-L-Lys-D-Ala-D-Ala)-diphospho- undecaprenol <=> UDP + Undecaprenyl-diphospho-N-acetylmuramoyl-(N-acetylglucosamine)-L-alanyl-gamma-D-glutamyl-L-lysyl-D-alanyl-D-alanine  (cytosol)
   Genes: 1580_._169_._peg_._2142

7. Undecaprenyl-diphospho-N-acetylmuramoyl-(N-acetylglucosamine)-L-alanyl-gamma-D-glutamyl-L-lysyl-D-alanyl-D-alanine:ammonia ligase (ADP-forming) (rxn03407_c), EC 6.3.5.-
   ATP + NH3 + Undecaprenyl-diphospho-N-acetylmuramoyl-(N-acetylglucosamine)-L-alanyl-gamma-D-glutamyl-L-lysyl-D-alanyl-D-alanine => ADP + Phosphate + H+ + Undecaprenyl-diphospho-N-acetylmuramoyl-(N-acetylglucosamine)-L-alanyl-D-isoglutaminyl-L-lysyl-D-alanyl-D-alanine  (cytosol)
   Genes: 1580_._169_._peg_._1795